Pathway: Metabolic pathways - Trichoderma reesei RUT C-30 (part 10 of 10)
KEGG pathway trr01100
Organism: Trichoderma reesei RUT C-30 (Eukaryotes > Fungi > Ascomycetes > Sordariomycetes)
Derived from the reference map by orthology, which does not show that the pathway is active here.

[Further reactions]
  N6,N6,N6-Trimethyl-L-lysine <=> (3S)-3-Hydroxy-N6,N6,N6-trimethyl-L-lysine. N6,N6,N6-Trimethyl-L-lysine + 2-Oxoglutarate + Oxygen <=> (3S)-3-Hydroxy-N6,N6,N6-trimethyl-L-lysine + Succinate + CO2 (R03451, EC 1.14.11.8). Catalysed by trimethyllysine dioxygenase: M419DRAFT_7919.
  Carbamate <=> Carbamoyl phosphate. ATP + Carbamate <=> ADP + Carbamoyl phosphate (R01395, EC 6.3.5.5). Catalysed by carbamoyl-phosphate synthase large subunit: M419DRAFT_141719; carbamoyl-phosphate synthase small subunit: M419DRAFT_79395; carbamoyl-phosphate synthase / aspartate carbamoyltransferase: M419DRAFT_5640.
  D-Allose 6-phosphate <=> D-Allulose 6-phosphate (R09030, EC 5.3.1.6). Catalysed by ribose 5-phosphate isomerase B: M419DRAFT_38814.
  Linoleate <=> Phosphatidylcholine. Phosphatidylcholine + H2O <=> 1-Acyl-sn-glycero-3-phosphocholine + Linoleate (R07064, EC 3.1.1.4). Catalysed by TAG lipase / steryl ester hydrolase / phospholipase A2 / LPA acyltransferase: M419DRAFT_135659; cytosolic phospholipase A2: M419DRAFT_141228.
  Glutaminyl-tRNA <=> L-Glutamine. ATP + L-Glutamine + tRNA(Gln) <=> AMP + Diphosphate + Glutaminyl-tRNA (R03652, EC 6.1.1.18). Catalysed by glutaminyl-tRNA synthetase: M419DRAFT_142293.
  5,6-Dihydroxyindole <=> Indole-5,6-quinone. 2 5,6-Dihydroxyindole + Oxygen <=> 2 Indole-5,6-quinone + 2 H2O (R04884, EC 1.14.18.1). Catalysed by tyrosinase: M419DRAFT_142431, M419DRAFT_96450.
  Aminoacetone <=> Methylglyoxal. Aminoacetone + H2O + Oxygen <=> Methylglyoxal + Ammonia + Hydrogen peroxide (R02529, EC 1.4.3.21). Catalysed by primary-amine oxidase: M419DRAFT_108956, M419DRAFT_112880.
  Phylloquinone <=> Phylloquinol. Phylloquinone + NADH + H+ <=> Phylloquinol + NAD+ (R03816, EC 1.6.5.2). Catalysed by NAD(P)H dehydrogenase (quinone): M419DRAFT_23472.
  Tryparedoxin <=> Tryparedoxin disulfide. 2'-Deoxyribonucleoside diphosphate + Tryparedoxin disulfide + H2O <=> Ribonucleoside diphosphate + Tryparedoxin (R08363, EC 1.17.4.1). Catalysed by ribonucleoside-diphosphate reductase subunit M1: M419DRAFT_139792; ribonucleoside-diphosphate reductase subunit M2: M419DRAFT_103307.
  Protein lysine <=> Protein N6-methyl-L-lysine. Protein lysine + S-Adenosyl-L-methionine <=> Protein N6-methyl-L-lysine + S-Adenosyl-L-homocysteine (R03875, EC 2.1.1.354, 2.1.1.355, 2.1.1.359, 2.1.1.360). Catalysed by [histone H3]-lysine4 N-trimethyltransferase ASH1L: M419DRAFT_75768; [histone H3]-lysine9 N-trimethyltransferase SUV39H: M419DRAFT_89807; [histone H3]-lysine4 N-trimethyltransferase SETD1: M419DRAFT_90299; [histone H3]-lysine79 N-trimethyltransferase: M419DRAFT_99879; [histone H3]-lysine36 N-trimethyltransferase: M419DRAFT_102653.
  Protein N6-methyl-L-lysine <=> Protein N6,N6-dimethyl-L-lysine. S-Adenosyl-L-methionine + Protein N6-methyl-L-lysine <=> S-Adenosyl-L-homocysteine + Protein N6,N6-dimethyl-L-lysine (R04866, EC 2.1.1.354, 2.1.1.355, 2.1.1.359, 2.1.1.360, 2.1.1.362). Catalysed by [histone H3]-lysine4 N-trimethyltransferase ASH1L: M419DRAFT_75768; [histone H3]-lysine9 N-trimethyltransferase SUV39H: M419DRAFT_89807; [histone H3]-lysine4 N-trimethyltransferase SETD1: M419DRAFT_90299; [histone H3]-lysine79 N-trimethyltransferase: M419DRAFT_99879; [histone H4]-N-methyl-L-lysine20 N-methyltransferase: M419DRAFT_116228; [histone H3]-lysine36 N-trimethyltransferase: M419DRAFT_102653.
  Protein N6,N6-dimethyl-L-lysine <=> Protein N6,N6,N6-trimethyl-L-lysine. S-Adenosyl-L-methionine + Protein N6,N6-dimethyl-L-lysine <=> S-Adenosyl-L-homocysteine + Protein N6,N6,N6-trimethyl-L-lysine (R04867, EC 2.1.1.354, 2.1.1.355, 2.1.1.359, 2.1.1.360). Catalysed by [histone H3]-lysine4 N-trimethyltransferase ASH1L: M419DRAFT_75768; [histone H3]-lysine9 N-trimethyltransferase SUV39H: M419DRAFT_89807; [histone H3]-lysine4 N-trimethyltransferase SETD1: M419DRAFT_90299; [histone H3]-lysine79 N-trimethyltransferase: M419DRAFT_99879; [histone H3]-lysine36 N-trimethyltransferase: M419DRAFT_102653.
  Glutaminyl-tRNA <=> L-Glutamyl-tRNA(Gln). Glutaminyl-tRNA + L-Glutamate + Orthophosphate + ADP <=> L-Glutamyl-tRNA(Gln) + L-Glutamine + ATP + H2O (R03905, EC 6.3.5.7). Catalysed by aspartyl-tRNA(Asn)/glutamyl-tRNA(Gln) amidotransferase subunit A: M419DRAFT_138042; aspartyl-tRNA(Asn)/glutamyl-tRNA(Gln) amidotransferase subunit B: M419DRAFT_78171.
  3-Hydroxyisovaleryl-CoA <=> 3-Methylcrotonyl-CoA. 3-Hydroxyisovaleryl-CoA <=> 3-Methylcrotonyl-CoA + H2O (R04137, EC 4.2.1.17). Catalysed by enoyl-CoA hydratase: M419DRAFT_72207, M419DRAFT_88423.
  Globoside <=> alpha-D-Galactosyl-(1->4)-beta-D-galactosyl-(1->4)-beta-D-glucosyl-(1<->1)-ceramide. alpha-D-Galactosyl-(1->4)-beta-D-galactosyl-(1->4)-beta-D-glucosyl-(1<->1)-ceramide + N-Acetyl-D-galactosamine <=> Globoside + H2O (R04184, EC 3.2.1.52). Catalysed by hexosaminidase: M419DRAFT_104242, M419DRAFT_7256, M419DRAFT_99285.
  alpha-D-Galactosyl-(1->4)-beta-D-galactosyl-(1->4)-beta-D-glucosyl-(1<->1)-ceramide <=> Lactosylceramide. alpha-D-Galactosyl-(1->4)-beta-D-galactosyl-(1->4)-beta-D-glucosyl-(1<->1)-ceramide + H2O <=> D-Galactose + Lactosylceramide (R03618, EC 3.2.1.22). Catalysed by alpha-galactosidase: M419DRAFT_12566, M419DRAFT_32557, M419DRAFT_58886, M419DRAFT_6433, M419DRAFT_71638, M419DRAFT_84246, M419DRAFT_91133.
  (2S,3S)-3-Hydroxy-2-methylbutanoyl-CoA <=> 2-Methylbut-2-enoyl-CoA. (2S,3S)-3-Hydroxy-2-methylbutanoyl-CoA <=> 2-Methylbut-2-enoyl-CoA + H2O (R04204, EC 4.2.1.17). Catalysed by enoyl-CoA hydratase: M419DRAFT_72207, M419DRAFT_88423.
  2-Methylbut-2-enoyl-CoA <=> (S)-2-Methylbutanoyl-CoA. (S)-2-Methylbutanoyl-CoA + Acceptor <=> 2-Methylbut-2-enoyl-CoA + Reduced acceptor (R03172, EC 1.3.8.5, 1.3.8.7). Catalysed by acyl-CoA dehydrogenase: M419DRAFT_78333, M419DRAFT_7847; short-chain 2-methylacyl-CoA dehydrogenase: M419DRAFT_96652.
  2-Aminoethylphosphonate <=> CMP-2-aminoethylphosphonate. CTP + 2-Aminoethylphosphonate <=> Diphosphate + CMP-2-aminoethylphosphonate (R04247, EC 2.7.7.14). Catalysed by ethanolamine-phosphate cytidylyltransferase: M419DRAFT_89545.
  CMP-2-aminoethylphosphonate <=> Diacylglyceryl-2-aminoethylphosphonate. CMP-2-aminoethylphosphonate + 1,2-Diacyl-sn-glycerol <=> CMP + Diacylglyceryl-2-aminoethylphosphonate (R04920, EC 2.7.8.1). Catalysed by ethanolaminephosphotransferase: M419DRAFT_141867, M419DRAFT_92925.
  O-1-Alk-1-enyl-2-acyl-sn-glycero-3-phosphoethanolamine <=> 1-Alkenyl-2-acylglycerol. O-1-Alk-1-enyl-2-acyl-sn-glycero-3-phosphoethanolamine + H2O <=> 1-Alkenyl-2-acylglycerol + Ethanolamine phosphate (R07381, EC 3.1.4.3). Catalysed by phospholipase C: M419DRAFT_139407.
  O-1-Alk-1-enyl-2-acyl-sn-glycero-3-phosphoethanolamine <=> 1-Alkenyl-2-acylglycerol. O-1-Alk-1-enyl-2-acyl-sn-glycero-3-phosphoethanolamine + CMP <=> 1-Alkenyl-2-acylglycerol + CDP-ethanolamine (R07384, EC 2.7.8.1). Catalysed by ethanolaminephosphotransferase: M419DRAFT_141867, M419DRAFT_92925.
  O-1-Alk-1-enyl-2-acyl-sn-glycero-3-phosphoethanolamine <=> 2-Acyl-1-(1-alkenyl)-sn-glycero-3-phosphate. O-1-Alk-1-enyl-2-acyl-sn-glycero-3-phosphoethanolamine + H2O <=> 2-Acyl-1-(1-alkenyl)-sn-glycero-3-phosphate + Ethanolamine (R07385, EC 3.1.4.4). Catalysed by phospholipase D1/2: M419DRAFT_104119, M419DRAFT_137616, M419DRAFT_98803.
  N-Acetyl-D-galactosaminyl-(N-acetylneuraminyl)-D-galactosyl-D-glucosylceramide <=> GM3. N-Acetyl-D-galactosaminyl-(N-acetylneuraminyl)-D-galactosyl-D-glucosylceramide + H2O <=> GM3 + N-Acetyl-D-galactosamine (R04586, EC 3.2.1.52). Catalysed by hexosaminidase: M419DRAFT_104242, M419DRAFT_7256, M419DRAFT_99285.
  5-Hydroxyindoleacetaldehyde <=> 5-Hydroxyindoleacetate. 5-Hydroxyindoleacetaldehyde + NAD+ + H2O <=> 5-Hydroxyindoleacetate + H+ + NADH (R04903, EC 1.2.1.3). Catalysed by aldehyde dehydrogenase (NAD+): M419DRAFT_102498, M419DRAFT_24878, M419DRAFT_35855, M419DRAFT_77442.
  5-Hydroxykynurenamine <=> 5-Hydroxykynurenine. 5-Hydroxykynurenamine + CO2 <=> 5-Hydroxykynurenine (R04909, EC 4.1.1.28). Catalysed by aromatic-L-amino-acid/L-tryptophan decarboxylase: M419DRAFT_79409.
  Se-Methyl-L-selenocysteine <=> Methaneselenol. Se-Methyl-L-selenocysteine + H2O <=> Pyruvate + Ammonia + Methaneselenol (R09366, EC 4.4.1.1). Catalysed by cystathionine gamma-lyase: M419DRAFT_36257.
  L-Selenocysteine <=> L-Selenocystathionine. O-Phosphorylhomoserine + L-Selenocysteine <=> L-Selenocystathionine + Orthophosphate (R04944, EC 2.5.1.48). Catalysed by cystathionine gamma-synthase: M419DRAFT_35200, M419DRAFT_87945.
  L-Selenocystathionine <=> Selenohomocysteine. L-Selenocystathionine + H2O <=> Selenohomocysteine + Ammonia + Pyruvate (R04941, EC 4.4.1.13). Catalysed by cysteine-S-conjugate beta-lyase: M419DRAFT_105152.
  Selenohomocysteine <=> L-Selenomethionine. Selenohomocysteine + 5-Methyltetrahydropteroyltri-L-glutamate <=> L-Selenomethionine + Tetrahydropteroyltri-L-glutamate (R09365, EC 2.1.1.14). Catalysed by 5-methyltetrahydropteroyltriglutamate--homocysteine methyltransferase: M419DRAFT_137482.
  L-Selenomethionine <=> Methaneselenol. L-Selenomethionine + H2O <=> Methaneselenol + Ammonia + 2-Oxobutanoate (R04770, EC 4.4.1.1). Catalysed by cystathionine gamma-lyase: M419DRAFT_36257.
  L-Selenomethionine <=> Selenomethionyl-tRNA(Met). ATP + L-Selenomethionine + tRNA(Met) <=> AMP + Diphosphate + Selenomethionyl-tRNA(Met) (R04773, EC 6.1.1.10). Catalysed by methionyl-tRNA synthetase: M419DRAFT_104926, M419DRAFT_24544.
  L-Selenocysteine <=> L-Selenocystathionine. O-Succinyl-L-homoserine + L-Selenocysteine <=> L-Selenocystathionine + Succinate (R04946, EC 2.5.1.48). Catalysed by cystathionine gamma-synthase: M419DRAFT_35200, M419DRAFT_87945.
  GA2 <=> Lactosylceramide. GA2 + H2O <=> Lactosylceramide + N-Acetyl-D-galactosamine (R03492, EC 3.2.1.52). Catalysed by hexosaminidase: M419DRAFT_104242, M419DRAFT_7256, M419DRAFT_99285.
  trans-3-Chloroacrylic acid <=> trans-3-Chloroallyl aldehyde. trans-3-Chloroallyl aldehyde + H2O <=> trans-3-Chloroacrylic acid + 2 H+ (R05237, EC 1.2.1.3). Catalysed by aldehyde dehydrogenase (NAD+): M419DRAFT_102498, M419DRAFT_24878, M419DRAFT_35855, M419DRAFT_77442.
  trans-3-Chloroallyl aldehyde <=> trans-3-Chloro-2-propene-1-ol. trans-3-Chloro-2-propene-1-ol + NAD+ <=> trans-3-Chloroallyl aldehyde + NADH + H+ (R05233, EC 1.1.1.1). Catalysed by S-(hydroxymethyl)glutathione dehydrogenase / alcohol dehydrogenase: M419DRAFT_111615; alcohol dehydrogenase, propanol-preferring: M419DRAFT_132693, M419DRAFT_133809, M419DRAFT_138647, M419DRAFT_69114.
  cis-3-Chloroacrylic acid <=> cis-3-Chloroallyl aldehyde. cis-3-Chloroallyl aldehyde + H2O <=> cis-3-Chloroacrylic acid + 2 H+ (R05238, EC 1.2.1.3). Catalysed by aldehyde dehydrogenase (NAD+): M419DRAFT_102498, M419DRAFT_24878, M419DRAFT_35855, M419DRAFT_77442.
  cis-3-Chloroallyl aldehyde <=> cis-3-Chloro-2-propene-1-ol. cis-3-Chloro-2-propene-1-ol + NAD+ <=> cis-3-Chloroallyl aldehyde + NADH + H+ (R05234, EC 1.1.1.1). Catalysed by S-(hydroxymethyl)glutathione dehydrogenase / alcohol dehydrogenase: M419DRAFT_111615; alcohol dehydrogenase, propanol-preferring: M419DRAFT_132693, M419DRAFT_133809, M419DRAFT_138647, M419DRAFT_69114.
  Chloroacetic acid <=> Chloroacetaldehyde. Chloroacetaldehyde + NAD+ + H2O <=> Chloroacetic acid + NADH + H+ (R05286, EC 1.2.1.3). Catalysed by aldehyde dehydrogenase (NAD+): M419DRAFT_102498, M419DRAFT_24878, M419DRAFT_35855, M419DRAFT_77442.
  1-Phosphatidyl-1D-myo-inositol 3,5-bisphosphate <=> 1-Phosphatidyl-1D-myo-inositol 3-phosphate. ATP + 1-Phosphatidyl-1D-myo-inositol 3-phosphate <=> ADP + 1-Phosphatidyl-1D-myo-inositol 3,5-bisphosphate (R05802, EC 2.7.1.150). Catalysed by 1-phosphatidylinositol-3-phosphate 5-kinase: M419DRAFT_94737.
  L-Allothreonine <=> Glycine. L-Allothreonine <=> Glycine + Acetaldehyde (R06171, EC 4.1.2.48). Catalysed by threonine aldolase: M419DRAFT_109912, M419DRAFT_26069.
  D-Arabitol <=> D-Ribulose. D-Arabitol + NAD+ <=> D-Ribulose + NADH + H+ (R07134, EC 1.1.1.250). Catalysed by D-arabinitol 2-dehydrogenase: M419DRAFT_83637.
  D-Sorbitol <=> L-Sorbose. D-Sorbitol + NADP+ <=> L-Sorbose + NADPH + H+ (R07346, EC 1.1.1.289). Catalysed by sorbose reductase: M419DRAFT_134365, M419DRAFT_4602.
  1-(1-Alkenyl)-sn-glycero-3-phosphoethanolamine <=> O-1-Alk-1-enyl-2-acyl-sn-glycero-3-phosphoethanolamine. O-1-Alk-1-enyl-2-acyl-sn-glycero-3-phosphoethanolamine + H2O <=> 1-(1-Alkenyl)-sn-glycero-3-phosphoethanolamine + Carboxylate (R07379, EC 3.1.1.4). Catalysed by TAG lipase / steryl ester hydrolase / phospholipase A2 / LPA acyltransferase: M419DRAFT_135659; cytosolic phospholipase A2: M419DRAFT_141228.
  (R)-Lipoate <=> Lipoyl-AMP. ATP + (R)-Lipoate <=> Diphosphate + Lipoyl-AMP (R07770, EC 6.3.1.20). Catalysed by lipoate---protein ligase: M419DRAFT_39312.
  Phosphatidylinositol-3,4,5-trisphosphate <=> 1-Phosphatidyl-1D-myo-inositol 3,4-bisphosphate. Phosphatidylinositol-3,4,5-trisphosphate + H2O <=> 1-Phosphatidyl-1D-myo-inositol 3,4-bisphosphate + Orthophosphate (R09827, EC 3.1.3.36). Catalysed by inositol polyphosphate 5-phosphatase INPP5B/F: M419DRAFT_143077; synaptojanin: M419DRAFT_111767.
  Linamarin <=> Acetone cyanohydrin. Linamarin + H2O <=> Acetone cyanohydrin + beta-D-Glucose (R10040, EC 3.2.1.21). Catalysed by beta-glucosidase: M419DRAFT_109567, M419DRAFT_122639, M419DRAFT_125268, M419DRAFT_136547, M419DRAFT_25095, M419DRAFT_74305, M419DRAFT_86704, M419DRAFT_8750.
  L-Rhamnose <=> L-Rhamnono-1,4-lactone. L-Rhamnose + NADP+ <=> L-Rhamnono-1,4-lactone + NADPH + H+ (R10788, EC 1.1.1.377, 1.1.1.378). Catalysed by L-rhamnose 1-dehydrogenase: M419DRAFT_36736.
  Very-long-chain (3R)-3-hydroxyacyl-CoA <=> Very-long-chain 3-oxoacyl-CoA. Very-long-chain (3R)-3-hydroxyacyl-CoA + NADP+ <=> Very-long-chain 3-oxoacyl-CoA + NADPH + H+ (R10826, EC 1.1.1.330). Catalysed by 17beta-estradiol 17-dehydrogenase / very-long-chain 3-oxoacyl-CoA reductase: M419DRAFT_114843.
  Very-long-chain (3R)-3-hydroxyacyl-CoA <=> Very-long-chain trans-2,3-dehydroacyl-CoA. Very-long-chain (3R)-3-hydroxyacyl-CoA <=> Very-long-chain trans-2,3-dehydroacyl-CoA + H2O (R10827, EC 4.2.1.134). Catalysed by very-long-chain (3R)-3-hydroxyacyl-CoA dehydratase: M419DRAFT_6017.
  L-Allothreonine <=> L-2-Amino-3-oxobutanoic acid. L-Allothreonine + NADP+ <=> L-2-Amino-3-oxobutanoic acid + NADPH + H+ (R10851, EC 1.1.1.381). Catalysed by 3-hydroxy acid dehydrogenase / malonic semialdehyde reductase: M419DRAFT_32504.
  1-Phosphatidyl-1D-myo-inositol 3,5-bisphosphate <=> 1-Phosphatidyl-1D-myo-inositol 5-phosphate. 1-Phosphatidyl-1D-myo-inositol 3,5-bisphosphate + H2O <=> 1-Phosphatidyl-1D-myo-inositol 5-phosphate + Orthophosphate (R10928, EC 3.1.3.95). Catalysed by myotubularin-related protein 6/7/8: M419DRAFT_138842.
  (S)-2-Aminobutanoate <=> 2-Oxobutanoate. (S)-2-Aminobutanoate + 2-Oxoglutarate <=> 2-Oxobutanoate + L-Glutamate (R10991, EC 2.6.1.42). Catalysed by branched-chain amino acid aminotransferase: M419DRAFT_108042, M419DRAFT_115285, M419DRAFT_96506.
  (S)-2-Aminobutanoate <=> gamma-L-Glutamyl-L-2-aminobutyrate. ATP + L-Glutamate + (S)-2-Aminobutanoate <=> ADP + Orthophosphate + gamma-L-Glutamyl-L-2-aminobutyrate (R10993, EC 6.3.2.2). Catalysed by glutamate---cysteine ligase catalytic subunit: M419DRAFT_8746; glutamate---cysteine ligase regulatory subunit: M419DRAFT_137346.
  gamma-L-Glutamyl-L-2-aminobutyrate <=> Ophthalmate. ATP + gamma-L-Glutamyl-L-2-aminobutyrate + Glycine <=> ADP + Orthophosphate + Ophthalmate (R10994, EC 6.3.2.3). Catalysed by glutathione synthase: M419DRAFT_70294.
  L-Rhamnose <=> L-Rhamnono-1,4-lactone. L-Rhamnose + NAD+ <=> L-Rhamnono-1,4-lactone + NADH + H+ (R10995, EC 1.1.1.378). Catalysed by L-rhamnose 1-dehydrogenase: M419DRAFT_36736.
  (R)-Lipoate <=> Enzyme N6-(lipoyl)lysine. ATP + (R)-Lipoate + [Lipoyl-carrier protein]-L-lysine <=> Protein N6-(lipoyl)lysine + AMP + Diphosphate (R11143, EC 6.3.1.20). Catalysed by lipoate---protein ligase: M419DRAFT_39312.
  Isomaltose <=> D-Glucose. Isomaltose + H2O <=> alpha-D-Glucose + D-Glucose (R01718, EC 3.2.1.10). Catalysed by oligo-1,6-glucosidase: M419DRAFT_75171.
  1-Phosphatidyl-1D-myo-inositol 3,5-bisphosphate <=> 1-Phosphatidyl-1D-myo-inositol 3-phosphate. 1-Phosphatidyl-1D-myo-inositol 3,5-bisphosphate + H2O <=> 1-Phosphatidyl-1D-myo-inositol 3-phosphate + Orthophosphate (R12124, EC 3.1.3.-). Catalysed by phosphatidylinositol 3,5-bisphosphate 5-phosphatase: M419DRAFT_126696.
  Polyprenol <=> Dolichol. Dolichol + NADP+ <=> Polyprenol + NADPH + H+ (R12299, EC 1.3.1.94). Catalysed by 3-oxo-5-alpha-steroid 4-dehydrogenase 3 / polyprenol reductase: M419DRAFT_127156.
  Dolichal <=> ditrans,polycis-Polyprenal. Dolichal + NADP+ <=> ditrans,polycis-Polyprenal + NADPH + H+ (R13444, EC 1.3.1.94). Catalysed by 3-oxo-5-alpha-steroid 4-dehydrogenase 3 / polyprenol reductase: M419DRAFT_127156.
  (R)-Lipoate <=> Lipoylprotein. ATP + (R)-Lipoate + Glycine cleavage system H <=> Lipoylprotein + AMP + Diphosphate (R12433, EC 6.3.1.20). Catalysed by lipoate---protein ligase: M419DRAFT_39312.
  Dihydrolipoate <=> Dihydrolipoyl-AMP. ATP + Dihydrolipoate <=> Dihydrolipoyl-AMP + Diphosphate (R12434). Catalysed by lipoate---protein ligase: M419DRAFT_39312.
  C22972 <=> C22966 + Hexadecanoic acid. C22972 + H2O <=> C22966 + Hexadecanoic acid (R12687, EC 3.-.-.-). Catalysed by GPI inositol-deacylase: M419DRAFT_93001.
  C22966 <=> C22967. C22966 + H2O <=> C22967 + Unsaturated fatty acid (R13395, EC 3.1.1.-). Catalysed by post-GPI attachment to proteins factor 3: M419DRAFT_116840.
  Daidzin <=> Daidzein. Daidzin + H2O <=> Daidzein + beta-D-Glucose (R13051, EC 3.2.1.21). Catalysed by beta-glucosidase: M419DRAFT_109567, M419DRAFT_122639, M419DRAFT_125268, M419DRAFT_136547, M419DRAFT_25095, M419DRAFT_74305, M419DRAFT_86704, M419DRAFT_8750.
  beta-D-Fructose 2,6-bisphosphate <=> D-Fructose 6-phosphate. ATP + D-Fructose 6-phosphate <=> ADP + beta-D-Fructose 2,6-bisphosphate (R13202, EC 2.7.1.105). Catalysed by 6-phosphofructo-2-kinase: M419DRAFT_137182.
  (GlcN)1 (Man)4 (EtN)1 (P)1 (protein)1 (Cer)1 (Ino-P)1 <=> (GlcN)1 (Man)5 (EtN)1 (P)1 (protein)1 (Cer)1 (Ino-P)1. GDP-D-mannose + G13356 <=> GDP + G13357 (R13393, EC 2.4.1.-). Catalysed by alpha1,3-mannosyltransferase: M419DRAFT_33307.
  Acyl-[acyl-carrier protein] + Malonyl-[acyl-carrier protein] <=> 3-Oxoacyl-[acyl-carrier protein] + CO2 + Acyl-carrier protein (R02768, EC 2.3.1.179). Catalysed by 3-oxoacyl-[acyl-carrier-protein] synthase II: M419DRAFT_95756.

[Other genes on the map]
  M419DRAFT_96464: ubiquinol-cytochrome c r [K00411; EC 7.1.1.8]
  M419DRAFT_105396: cytochrome c1, heme protein precursor [K00413]
  M419DRAFT_137160: ubiquinol-cytochrome-c reductase complex core protein 2 [K00415]
  M419DRAFT_119722: Non-heme 11 kDa protein of cytochrome bc1 complex [K00416]
  M419DRAFT_104914: ubiquinol-cytochrome C reductase-like protein [K00417]
  M419DRAFT_143275: ubiquinol-cytochrome-C oxidoreductase complex III subunit [K00418]
  M419DRAFT_111878: ubiquinol-cytochrome C reductase [K00419]
  M419DRAFT_107015: hypothetical protein [K00507; EC 1.14.19.1]
  M419DRAFT_108381: plasma membrane H+-ATPase [K01535; EC 7.1.2.1]
  M419DRAFT_137197: plasma membrane ATPase [K01535; EC 7.1.2.1]
  M419DRAFT_117804: hypothetical protein [K01549]
  M419DRAFT_107648: ATP synthase subunit 4 [K02127]
  M419DRAFT_123040: ATP synthase protein 9 precursor [K02128]
  M419DRAFT_122310: ATP synthase F1, alpha subunit [K02132]
  M419DRAFT_124069: ATP synthase F1, beta subunit [K02133; EC 7.1.2.2]
  M419DRAFT_64671: epsilon subunit of F1F0-ATP synthase N-terminal domain-containing protein [K02134]
  M419DRAFT_67871: mitochondrial ATP synthase epsilon chain domain-containing protein [K02135]
  M419DRAFT_7046: ATP synthase gamma chain precursor [K02136]
  M419DRAFT_23588: ATP synthase subunit 5 [K02137]
  M419DRAFT_25726: ATP synthase D chain [K02138]
  M419DRAFT_117474: hypothetical protein [K02139]
  M419DRAFT_82955: hypothetical protein [K02140]
  M419DRAFT_67624: hypothetical protein [K02141]
  M419DRAFT_11621: hypothetical protein [K02142]
  M419DRAFT_72722: hypothetical protein [K02143]
  M419DRAFT_100325: ARM repeat-containing protein [K02144]
  M419DRAFT_77240: V-type ATPase [K02145; EC 7.1.2.2]
  M419DRAFT_111329: vacuolar ATP synthase subunit D [K02146]
  M419DRAFT_95870: vacuolar ATP synthase subunit B [K02147]
  M419DRAFT_130114: ATPase, V1 complex, subunit C [K02148]
  M419DRAFT_5478: putative vacuolar ATP synthase subunit D [K02149]
  M419DRAFT_82311: ATPase, V1/A1 complex, subunit E [K02150]
  M419DRAFT_5560: vacuolar ATP synthase [K02151]
  M419DRAFT_9633: vacuolar ATPase [K02152]
  M419DRAFT_13209: hypothetical protein [K02153]
  M419DRAFT_95195: vacuolar ATP synthase 98 kDa subunit [K02154]
  M419DRAFT_111754: vacuolar ATP synthase 16 kDa proteolipid subunit [K02155]
  M419DRAFT_124071: vacuolar ATP synthase 16 kDa proteolipid subunit 2 [K02155]
  M419DRAFT_138652: hypothetical protein [K02258]
  M419DRAFT_69721: hypothetical protein [K02260]
  M419DRAFT_124063: cytochrome c oxidase subunit IV [K02263]
  M419DRAFT_119953: COX5A-domain-containing protein [K02264]
  M419DRAFT_73888: COX5B-domain-containing protein [K02265]
  M419DRAFT_140870: mitochondrial cytochrome c oxidase subunit VIa [K02266]
  M419DRAFT_117140: cytochrome c oxidase, subunit VIb [K02267]
  M419DRAFT_9935: cytochrome-c oxidase, subunit VIIa [K02269]
  M419DRAFT_8609: cytochrome-c oxidase chain VIIc-like protein [K02272]
  M419DRAFT_112544: glucosamine-6-phosphate deaminase [K02564; EC 3.5.99.6]
  M419DRAFT_136624: major facilitator superfamily protein [K03372; EC 2.3.1.-]
  M419DRAFT_35238: F1F0 ATP synthase subunit C [K03661]
  M419DRAFT_140060: FAD/NAD(P)-binding domain-containing protein [K03885; EC 1.6.5.9]
  M419DRAFT_74971: FAD/NAD(P)-binding domain-containing protein [K03885; EC 1.6.5.9]
  M419DRAFT_32521: hypothetical protein [K03937]
  M419DRAFT_10783: NADH:ubiquinone oxidoreductase 11.5kD subunit [K03938]
  M419DRAFT_105673: NADH:ubiquinone oxidoreductase 18.4kD subunit [K03939]
  M419DRAFT_55399: NADH:ubiquinone oxidoreductase 10.5kD subunit [K03946]
  M419DRAFT_139533: NADH-ubiquinone oxidoreductase 29.9 kDa subunit [K03949]
  M419DRAFT_125909: NADH-ubiquinone oxidoreductase B14 subunit [K03950]
  M419DRAFT_11627: NADH dehydrogenase, alpha subcomplex, subunit 8 [K03952]
  M419DRAFT_98648: NAD(P)-binding protein [K03953]
  M419DRAFT_106619: acyl carrier protein [K03955]
  M419DRAFT_59449: hypothetical protein [K03959]
  M419DRAFT_133734: hypothetical protein [K03963]
  M419DRAFT_140492: hypothetical protein [K03964]
  M419DRAFT_123207: NADH dehydrogenase 1 beta subcomplex subunit 9 [K03965]
  M419DRAFT_137084: Glycosylphosphatidylinositol:protein transamidase, GAA1 component [K05289]
  M419DRAFT_140102: GPI-anchor transamidase precursor [K05290]
  M419DRAFT_67715: putative GPI transamidase component PIG-S [K05291]
  M419DRAFT_93095: Gpi16 subunit, GPI transamidase component [K05292]
  M419DRAFT_82404: cell division control protein CDC91 [K05293]
  M419DRAFT_74592: mannan polymerase complexes MNN9 subunit [K05529; EC 2.4.1.232]
  M419DRAFT_128320: golgi mannosyltransferase complex subunit [K05531; EC 2.4.1.-]
  M419DRAFT_101874: alpha-1,2-galactosyltransferase-like protein [K05532; EC 2.4.1.-]
  M419DRAFT_27020: Anp1-domain-containing protein [K05533; EC 2.4.1.-]
  M419DRAFT_26219: cytochrome c [K08738]
  M419DRAFT_108308: delta12 fatty acid desaturase [K10256; EC 1.14.19.6, 1.14.19.22]
  M419DRAFT_68529: hypothetical protein [K11353]
  M419DRAFT_132788: bifunctional 6-phosphofructo-2-kinase/fructose-2,6-bisphosphate 2-phosphatase [K19029; EC 2.7.1.105, 3.1.3.46]
  M419DRAFT_132057: bifunctional 6-phosphofructo-2-kinase/fructose-2,6-bisphosphate 2-phosphatase [K19030; EC 2.7.1.105, 3.1.3.46]
  M419DRAFT_72420: trehalose phosphate synthase [K22337]
  M419DRAFT_26391: hypothetical protein [K22993; EC 1.14.19.6, 1.14.19.-]
  M419DRAFT_36501: putative glycerol:H+ symporter [K25162]
  M419DRAFT_129490: calcofluor white hypersensitive protein [K27881]

[Modules complete in this genome]
  Valine/isoleucine biosynthesis, pyruvate => valine / 2-oxobutanoate => isoleucine (M00019)
  Serine biosynthesis, glycerate-3P => serine (M00020)
  Shikimate pathway, phosphoenolpyruvate + erythrose-4P => chorismate (M00022)
  Tryptophan biosynthesis, chorismate => tryptophan (M00023)
  Phenylalanine biosynthesis, chorismate => phenylpyruvate => phenylalanine (M00024)
  Tyrosine biosynthesis, chorismate => HPP => tyrosine (M00025)
  GABA (gamma-Aminobutyrate) shunt (M00027)
  C10-C20 isoprenoid biosynthesis, non-plant eukaryotes (M00367)
  Histidine biosynthesis, PRPP => histidine (M00026)
  Methionine degradation (M00035)
  Ubiquinone biosynthesis, eukaryotes, 4-hydroxybenzoate + polyprenyl-PP => ubiquinone (M00128)
  De novo purine biosynthesis, PRPP + glutamine => IMP (M00048)
  Adenine ribonucleotide biosynthesis, IMP => ADP,ATP (M00049)
  Guanine ribonucleotide biosynthesis, IMP => GDP,GTP (M00050)
  Pyrimidine ribonucleotide biosynthesis, UMP => UDP/UTP,CDP/CTP (M00052)
  Polyamine biosynthesis, arginine => ornithine => putrescine (M00134)
  Formaldehyde assimilation, xylulose monophosphate pathway (M00344)
  Deoxyribonucleotide biosynthesis, ADP/GDP/CDP/UDP => dATP/dGTP/dCTP/dUTP (M00053)
  Leucine degradation, leucine => acetoacetate + acetyl-CoA (M00036)
  beta-Oxidation, acyl-CoA synthesis (M00086)
  C1-unit interconversion, eukaryotes (M00141)
  N-glycan precursor biosynthesis (M00055)
  Cysteine biosynthesis, homocysteine + serine => cysteine (M00338)
  Tyrosine degradation, tyrosine => homogentisate (M00044)
  NADH dehydrogenase (ubiquinone) Fe-S protein/flavoprotein complex, mitochondria (M00143)
  Succinate dehydrogenase (ubiquinone) (M00148)
  Citrate cycle, first carbon oxidation, oxaloacetate => 2-oxoglutarate (M00010)
  Citrate cycle, second carbon oxidation, 2-oxoglutarate => oxaloacetate (M00011)
  Glyoxylate cycle (M00012)
  Glycolysis, core module involving three-carbon compounds (M00002)
  Gluconeogenesis, oxaloacetate => fructose-6P (M00003)
  Pentose phosphate pathway (Pentose phosphate cycle) (M00004)
  PRPP biosynthesis, ribose-5P => PRPP (M00005)
  Pentose phosphate pathway, oxidative phase, glucose-6P => ribulose-5P (M00006)
  Glycolysis (Embden-Meyerhof pathway), glucose => pyruvate (M00001)
  Glutathione biosynthesis, glutamate => glutathione (M00118)
  Fatty acid elongation in endoplasmic reticulum (M00415)
  Pentose phosphate pathway, non-oxidative phase, fructose-6P => ribose-5P (M00007)
  Citrate cycle (TCA cycle, Krebs cycle) (M00009)
  Ergocalciferol biosynthesis, FPP => ergosterol/ergocalciferol (M00102)
  Proline biosynthesis, glutamate => proline (M00015)
  Methionine biosynthesis, aspartate => homoserine => methionine (M00017)
  Threonine biosynthesis, aspartate => homoserine => threonine (M00018)
  Biotin biosynthesis, pimeloyl-ACP/CoA => biotin (M00123)
  Acylglycerol degradation (M00098)
  Sphingosine biosynthesis (M00099)
  Sphingosine degradation (M00100)
  Assimilatory sulfate reduction, sulfate => H2S (M00176)
  UDP-Glc biosynthesis, Glc => UDP-Glc (M00549)
  Glycine cleavage system (M00621)
  Galacturonate degradation, fungi, galacturonate => glycerol (M00630)
  Galactose degradation, Leloir pathway, galactose => alpha-D-glucose-1P (M00632)
  Assimilatory nitrate reduction, nitrate => ammonia (M00531)
  UDP-Gal biosynthesis, Gal => UDP-Gal (M00554)
  N-glycosylation by oligosaccharyltransferase (M00072)
  N-glycan precursor trimming (M00073)
  Isoleucine biosynthesis, threonine => 2-oxobutanoate => isoleucine (M00570)
  Leucine biosynthesis, 2-oxoisovalerate => 2-oxoisocaproate (M00432)
  Fatty acid biosynthesis, initiation (M00082)
  Fatty acid biosynthesis, elongation (M00083)
  Pyruvate oxidation, pyruvate => acetyl-CoA (M00307)
  Triacylglycerol biosynthesis (M00089)
  Phosphatidylcholine (PC) biosynthesis, PE => PC (M00091)
  Phosphatidylethanolamine (PE) biosynthesis, ethanolamine => PE (M00092)
  Phosphatidylethanolamine (PE) biosynthesis, PA => PS => PE (M00093)
  Ceramide biosynthesis (M00094)
  Heme biosynthesis, animals and fungi, glycine => heme (M00868)
  Arginine biosynthesis, ornithine => arginine (M00844)
  Glycogen degradation, glycogen => glucose-6P (M00855)
  Glycogen biosynthesis, glucose-1P => glycogen/starch (M00854)
  Lipoic acid biosynthesis, eukaryotes, octanoyl-ACP => dihydrolipoyl-H (M00882)
  UDP-GlcNAc biosynthesis, eukaryotes, Fru-6P => UDP-GlcNAc (M00892)
  Pyrimidine deoxyribonucleotide biosynthesis, UDP => dTTP (M00938)
  Proline degradation, proline => glutamate (M00970)
  Proline metabolism (M00972)
  NAD biosynthesis, tryptophan => quinolinate => NAD (M00912)
  Pyridoxal phosphate biosynthesis, R5P + glyceraldehyde-3P + glutamine => pyridoxal-P (M00916)
  Thiamine biosynthesis, pyridoxal-5P => TMP/thiamine/TPP (M00898)
  Ergothioneine biosynthesis, fungi, histidine => ergothioneine (M01061)
  Ferricrocin biosynthesis, ornithine => ferricrocin (M01070)
  Fusarinine C biosynthesis, ornithine => fusarinine C (M01071)
  UDP-Galf biosynthesis, UDP-Glc => UDP-Galf (M01004)
  GDP-Man biosynthesis, Man => GDP-Man (M01015)
  GDP-Man biosynthesis, Fru-6P => GDP-Man (M01000)

[Related pathways]
  Glycolysis / Gluconeogenesis; Citrate cycle (TCA cycle); Pentose phosphate pathway; Pentose and glucuronate interconversions; Fructose and mannose metabolism; Galactose metabolism; Ascorbate and aldarate metabolism; Fatty acid biosynthesis; Fatty acid elongation; Fatty acid degradation; Cutin, suberine and wax biosynthesis; Steroid biosynthesis; Ubiquinone and other terpenoid-quinone biosynthesis; Oxidative phosphorylation; Arginine biosynthesis; Purine metabolism; Caffeine metabolism; Pyrimidine metabolism; Alanine, aspartate and glutamate metabolism; Aflatoxin biosynthesis; Glycine, serine and threonine metabolism; Monobactam biosynthesis; Cysteine and methionine metabolism; Valine, leucine and isoleucine degradation; Valine, leucine and isoleucine biosynthesis; Lysine biosynthesis; Lysine degradation; Arginine and proline metabolism; Carbapenem biosynthesis; Histidine metabolism; Tyrosine metabolism; Phenylalanine metabolism; Tryptophan metabolism; Phenylalanine, tyrosine and tryptophan biosynthesis; Staurosporine biosynthesis; beta-Alanine metabolism; Taurine and hypotaurine metabolism; Phosphonate and phosphinate metabolism; Selenocompound metabolism; Cyanoamino acid metabolism; D-Amino acid metabolism; Glutathione metabolism; Starch and sucrose metabolism; N-Glycan biosynthesis; Other glycan degradation; Various types of N-glycan biosynthesis; Other types of O-glycan biosynthesis; Mannose type O-glycan biosynthesis; Amino sugar and nucleotide sugar metabolism; Glycosaminoglycan degradation; Biosynthesis of various nucleotide sugars; Glycerolipid metabolism; Inositol phosphate metabolism; Glycosylphosphatidylinositol (GPI)-anchor biosynthesis; Glycerophospholipid metabolism; Ether lipid metabolism; Arachidonic acid metabolism; Linoleic acid metabolism; alpha-Linolenic acid metabolism; Sphingolipid metabolism; Glycosphingolipid biosynthesis - globo and isoglobo series; Glycosphingolipid biosynthesis - ganglio series; Pyruvate metabolism; Glyoxylate and dicarboxylate metabolism; Propanoate metabolism; Butanoate metabolism; C5-Branched dibasic acid metabolism; One carbon pool by folate; Methane metabolism; Carbon fixation by Calvin cycle; Thiamine metabolism; Riboflavin metabolism; Vitamin B6 metabolism; Nicotinate and nicotinamide metabolism; Pantothenate and CoA biosynthesis; Biotin metabolism; Lipoic acid metabolism; Folate biosynthesis; Atrazine degradation; Porphyrin metabolism; Terpenoid backbone biosynthesis; Diterpenoid biosynthesis; Carotenoid biosynthesis; Sesquiterpenoid and triterpenoid biosynthesis; Nitrogen metabolism; Sulfur metabolism; Biosynthesis of various plant secondary metabolites; Biosynthesis of unsaturated fatty acids
